Pathway: Degradation of aromatic compounds - Chryseoglobus sp. 28M-23
KEGG pathway chre01220
Organism: Chryseoglobus sp. 28M-23 (Prokaryotes > Bacteria > Actinomycetota > Microcella)
The steps and any description are KEGG's general ones. This genome's genes are matched to them by orthology.
Only part of this genome's gene assignments is listed here.
Class: Pathway map

[Toluene degradation, anaerobic, toluene => benzoyl-CoA (module M00418, partly present)]
(1) Toluene => Benzylsuccinate. Reaction R05598.
(2) Benzylsuccinate => Benzylsuccinyl-CoA. Benzylsuccinate + Succinyl-CoA <=> Benzylsuccinyl-CoA + Succinate (R05588, EC 2.8.3.15). Catalysed by benzylsuccinate CoA-transferase BbsE subunit: IE160_04115; benzylsuccinate CoA-transferase BbsF subunit: IE160_04120.
(3) Benzylsuccinyl-CoA => E-Phenylitaconyl-CoA. Benzylsuccinyl-CoA + 2 Electron-transferring flavoprotein <=> E-Phenylitaconyl-CoA + 2 Reduced electron-transferring flavoprotein (R05584, EC 1.3.8.3). Catalysed by (R)-benzylsuccinyl-CoA dehydrogenase: IE160_04110.
(4) E-Phenylitaconyl-CoA => (2S)-[(R)-Hydroxy(phenyl)methyl]succinyl-CoA. E-Phenylitaconyl-CoA + H2O <=> (2S)-[(R)-Hydroxy(phenyl)methyl]succinyl-CoA (R05599, EC 4.2.1.180). Catalysed by (E)-benzylidenesuccinyl-CoA hydratase: IE160_04085.
(5) (2S)-[(R)-Hydroxy(phenyl)methyl]succinyl-CoA => (S)-2-Benzoylsuccinyl-CoA. Reaction R05575.
(6) (S)-2-Benzoylsuccinyl-CoA => Benzoyl-CoA. Reaction R05587.

[Further reactions]
Catechol => 2-Hydroxymuconate semialdehyde. Catechol + Oxygen <=> 2-Hydroxymuconate semialdehyde (R00816, EC 1.13.11.2). Catalysed by catechol 2,3-dioxygenase: IE160_11835.
4-Methylcatechol => 2-Hydroxy-5-methyl-cis,cis-muconic semialdehyde. 4-Methylcatechol + Oxygen <=> 2-Hydroxy-5-methyl-cis,cis-muconic semialdehyde (R05295, EC 1.13.11.2). Catalysed by catechol 2,3-dioxygenase: IE160_11835.
2,3-Dihydroxytoluene => 2-Hydroxy-6-keto-2,4-heptadienoate. 2,3-Dihydroxytoluene + Oxygen <=> 2-Hydroxy-6-keto-2,4-heptadienoate (R04089, EC 1.13.11.2). Catalysed by catechol 2,3-dioxygenase: IE160_11835.
3-Vinylcatechol => 2-Hydroxy-6-oxoocta-2,4,7-trienoate. 3-Vinylcatechol + Oxygen <=> 2-Hydroxy-6-oxoocta-2,4,7-trienoate (R05404, EC 1.13.11.2). Catalysed by catechol 2,3-dioxygenase: IE160_11835.
